# Cardiolipin Biosynthesis CL(i-12:0/a-25:0/i-20:0/i-22:0)[rac] (SMP0427084)

Organism: Mus musculus
Category: Metabolite Pathway / Metabolic

## Summary
Cardiolipin (CL) is an important component of the inner mitochondrial membrane where it constitutes about 20% of the total lipid composition. It is essential for the optimal function of numerous enzymes that are involved in mitochondrial energy metabolism (Wikipedia). Cardiolipin biosynthesis occurs mainly in the mitochondria, but there also exists an alternative synthesis route for CDP-diacylglycerol that takes place in the endoplasmic reticulum. This second route may supplement this pathway. All membrane-localized enzymes are coloured dark green in the image. First, dihydroxyacetone phosphate (or glycerone phosphate) from glycolysis is used by the cytosolic enzyme glycerol-3-phosphate dehydrogenase [NAD(+)] to synthesize sn-glycerol 3-phosphate. Second, the mitochondrial outer membrane enzyme glycerol-3-phosphate acyltransferase esterifies an acyl-group to the sn-1 position of sn-glycerol 3-phosphate to form 1-acyl-sn-glycerol 3-phosphate (lysophosphatidic acid or LPA). Third, the enzyme 1-acyl-sn-glycerol-3-phosphate acyltransferase converts LPA into phosphatidic acid (PA or 1,2-diacyl-sn-glycerol 3-phosphate) by esterifying an acyl-group to the sn-2 position of the glycerol backbone. PA is then transferred to the inner mitochondrial membrane to continue cardiolipin synthesis. Fourth, magnesium-dependent phosphatidate cytidylyltransferase catalyzes the conversion of PA into CDP-diacylglycerol. Fifth, CDP-diacylglycerol--glycerol-3-phosphate 3-phosphatidyltransferase synthesizes phosphatidylglycerophosphate (PGP). Sixth, phosphatidylglycerophosphatase and protein-tyrosine phosphatase dephosphorylates PGP to form phosphatidylglycerol (PG). Last, cardiolipin synthase catalyzes the synthesis of cardiolipin by transferring a phosphatidyl group from a second CDP-diacylglycerol to PG. It requires a divalent metal cation cofactor.

## Proteins
Glycerol-3-phosphate dehydrogenase [NAD(+)], cytoplasmic (Gpd1, P13707); Glycerol-3-phosphate dehydrogenase [NAD(+)], cytoplasmic (Gpd1, Q5DTS5); 1-Acyl-sn-glycerol-3-phosphate acyltransferase epsilon (Agpat5, Q9D1E8); 1-acyl-sn-glycerol-3-phosphate acyltransferase epsilon (Agpat5, Q8CGN6); Phosphatidate cytidylyltransferase 2 (Cds2, Q99L43); Phosphatidate cytidylyltransferase 2 (Cds2, Q6NSU1); CDP-diacylglycerol--glycerol-3-phosphate 3-phosphatidyltransferase, mitochondrial (Pgs1, Q8BHF7); CDP-diacylglycerol--glycerol-3-phosphate 3-phosphatidyltransferase, mitochondrial (Pgs1, Q8R4R7); Phosphatidylglycerophosphatase and protein-tyrosine phosphatase 1 (Ptpmt1, Q66GT5); Phosphatidylglycerophosphatase and protein-tyrosine phosphatase 1 (Ptpmt1, Q9D622); Glycerol-3-phosphate acyltransferase; Cardiolipin synthase

## Genes in the diagram
Gpam, Crls1

## Metabolites
Anteisopentacosanoyl-CoA; CDP-DG(i-12:0/a-25:0); CDP-DG(i-20:0/i-22:0); Coenzyme A; Cytidine monophosphate; Cytidine triphosphate; Dihydroxyacetone phosphate; Glycerol 3-phosphate; Hydrogen Ion; Isododecanoyl-CoA; LysoPA(i-12:0/0:0); NAD; NADH; PA(i-12:0/a-25:0); PG(16:0/16:0); PGP(i-12:0/a-25:0); Phosphate; Pyrophosphate; Water

## Reactions among these elements
1. Dihydroxyacetone phosphate + NADH => Glycerol 3-phosphate + NAD; catalyst: Glycerol-3-phosphate dehydrogenase [NAD(+)], cytoplasmic (Gpd1)
2. Isododecanoyl-CoA + Glycerol 3-phosphate => Coenzyme A + LysoPA(i-12:0/0:0); catalyst: Glycerol-3-phosphate acyltransferase
3. LysoPA(i-12:0/0:0) + Anteisopentacosanoyl-CoA => PA(i-12:0/a-25:0) + Coenzyme A; catalyst: 1-Acyl-sn-glycerol-3-phosphate acyltransferase epsilon
4. Cytidine triphosphate + PA(i-12:0/a-25:0) => Pyrophosphate + CDP-DG(i-12:0/a-25:0); catalyst: Phosphatidate cytidylyltransferase 2
5. CDP-DG(i-12:0/a-25:0) + Glycerol 3-phosphate => PGP(i-12:0/a-25:0) + Cytidine monophosphate; catalyst: CDP-diacylglycerol--glycerol-3-phosphate 3-phosphatidyltransferase, mitochondrial

## References
PMID 3027100, PMID 3755721, PMID 3015943, PMID 1721057, PMID 16682971, PMID 16141072